Pathway: Biosynthesis of cofactors - Burkholderia sp. KJ006 (part 2 of 2)
KEGG pathway buk01240
Organism: Burkholderia sp. KJ006 (Prokaryotes > Bacteria > Betaproteobacteria > Burkholderia)
Genes are placed on KEGG's reference pathway by orthology. The organism may not use every step.

## Cobalamin biosynthesis, aerobic, uroporphyrinogen III => precorrin 2 => cobyrinate a,c-diamide (module M00925, partly present)
5) Precorrin 4 => Precorrin 5. S-Adenosyl-L-methionine + Precorrin 4 <=> S-Adenosyl-L-homocysteine + Precorrin 5 (R05181, EC 2.1.1.133). Catalysed by precorrin-4/cobalt-precorrin-4 C11-methyltransferase: MYA_1494.
6) Precorrin 5 => Precorrin 6X. Reaction R05219. No gene is listed for this step.
7) Precorrin 6X => Precorrin 6Y. Precorrin 6Y + NADP+ <=> Precorrin 6X + NADPH + H+ (R05150, EC 1.3.1.54). Catalysed by precorrin-6A/cobalt-precorrin-6A reductase: MYA_1493.
8) Precorrin 6Y => Precorrin 8X. 2 S-Adenosyl-L-methionine + Precorrin 6Y <=> 2 S-Adenosyl-L-homocysteine + Precorrin 8X + CO2 (R05149, EC 2.1.1.132). Catalysed by precorrin-6B C5,15-methyltransferase / cobalt-precorrin-6B C5,C15-methyltransferase: MYA_1491.
9) Precorrin 8X <=> Hydrogenobyrinate (R05177, EC 5.4.99.61). Catalysed by precorrin-8X/cobalt-precorrin-8 methylmutase: MYA_1489.
10) Hydrogenobyrinate => Hydrogenobyrinate a,c diamide. Hydrogenobyrinate + 2 L-Glutamine + 2 ATP + 2 H2O <=> Hydrogenobyrinate a,c diamide + 2 Orthophosphate + 2 L-Glutamate + 2 ADP (R05224, EC 6.3.5.9). Catalysed by cobyrinic acid a,c-diamide synthase: MYA_1475.
11) Hydrogenobyrinate a,c diamide => Cob(II)yrinate a,c diamide. Hydrogenobyrinate a,c diamide + Cobalt ion + ATP + H2O <=> Cob(II)yrinate a,c diamide + Orthophosphate + ADP + H+ (R05227, EC 6.6.1.2). Catalysed by cobaltochelatase CobN: MYA_1482.

## Riboflavin biosynthesis, plants and bacteria, GTP => riboflavin/FMN/FAD (module M00125, partly present)
1) GTP => 2,5-Diamino-6-(5-phospho-D-ribosylamino)pyrimidin-4(3H)-one. GTP + 4 H2O <=> Formate + 2,5-Diamino-6-(5-phospho-D-ribosylamino)pyrimidin-4(3H)-one + 2 Orthophosphate (R00425, EC 3.5.4.25). Catalysed by GTP cyclohydrolase II: MYA_4849; 3,4-dihydroxy 2-butanone 4-phosphate synthase / GTP cyclohydrolase II: MYA_0844, MYA_5034.
2) 2,5-Diamino-6-(5-phospho-D-ribosylamino)pyrimidin-4(3H)-one => 5-Amino-6-(5'-phosphoribosylamino)uracil. 2,5-Diamino-6-(5-phospho-D-ribosylamino)pyrimidin-4(3H)-one + H2O <=> 5-Amino-6-(5'-phosphoribosylamino)uracil + Ammonia (R03459, EC 3.5.4.26). Catalysed by diaminohydroxyphosphoribosylaminopyrimidine deaminase / 5-amino-6-(5-phosphoribosylamino)uracil reductase: MYA_0848.
3) 5-Amino-6-(5'-phosphoribosylamino)uracil => 5-Amino-6-(5'-phospho-D-ribitylamino)uracil. 5-Amino-6-(5'-phospho-D-ribitylamino)uracil + NADP+ <=> 5-Amino-6-(5'-phosphoribosylamino)uracil + NADPH + H+ (R03458, EC 1.1.1.193). Catalysed by diaminohydroxyphosphoribosylaminopyrimidine deaminase / 5-amino-6-(5-phosphoribosylamino)uracil reductase: MYA_0848.
4) 5-Amino-6-(5'-phospho-D-ribitylamino)uracil => 5-Amino-6-(1-D-ribitylamino)uracil. Reaction R07280. No gene is listed for this step.
5) New starting compound: D-Ribulose 5-phosphate => L-3,4-Dihydroxybutan-2-one 4-phosphate. D-Ribulose 5-phosphate <=> L-3,4-Dihydroxybutan-2-one 4-phosphate + Formate (R07281, EC 4.1.99.12). Catalysed by 3,4-dihydroxy 2-butanone 4-phosphate synthase: MYA_2444; 3,4-dihydroxy 2-butanone 4-phosphate synthase / GTP cyclohydrolase II: MYA_0844, MYA_5034.
6) 5-Amino-6-(1-D-ribitylamino)uracil + L-3,4-Dihydroxybutan-2-one 4-phosphate => 6,7-Dimethyl-8-(D-ribityl)lumazine. 5-Amino-6-(1-D-ribitylamino)uracil + L-3,4-Dihydroxybutan-2-one 4-phosphate <=> 6,7-Dimethyl-8-(D-ribityl)lumazine + 2 H2O + Orthophosphate (R04457, EC 2.5.1.78). Catalysed by 6,7-dimethyl-8-ribityllumazine synthase: MYA_0843.
7) 6,7-Dimethyl-8-(D-ribityl)lumazine => Riboflavin. 2 6,7-Dimethyl-8-(D-ribityl)lumazine <=> Riboflavin + 5-Amino-6-(1-D-ribitylamino)uracil (R00066, EC 2.5.1.9). Catalysed by riboflavin synthase: MYA_3881.
8) Riboflavin => FMN. ATP + Riboflavin <=> ADP + FMN (R00549, EC 2.7.1.26). Catalysed by riboflavin kinase / FMN adenylyltransferase: MYA_2276.
9) FMN => FAD. ATP + FMN <=> Diphosphate + FAD (R00161, EC 2.7.7.2). Catalysed by riboflavin kinase / FMN adenylyltransferase: MYA_2276.

## Pimeloyl-ACP biosynthesis, BioC-BioH pathway, malonyl-ACP => pimeloyl-ACP (module M00572, partly present)
1) Malonyl-[acyl-carrier protein] => Malonyl-[acp] methyl ester. S-Adenosyl-L-methionine + Malonyl-[acyl-carrier protein] <=> S-Adenosyl-L-homocysteine + Malonyl-[acp] methyl ester (R09543, EC 2.1.1.197). Catalysed by malonyl-CoA O-methyltransferase: MYA_2608.
2) Malonyl-[acp] methyl ester => 3-Ketoglutaryl-[acp] methyl ester. Malonyl-[acp] methyl ester + Malonyl-[acyl-carrier protein] <=> 3-Ketoglutaryl-[acp] methyl ester + CO2 + Acyl-carrier protein (R10115, EC 2.3.1.179, 2.3.1.41). Catalysed by 3-oxoacyl-[acyl-carrier-protein] synthase I: MYA_2526, MYA_5461, MYA_5465; 3-oxoacyl-[acyl-carrier-protein] synthase II: MYA_1018, MYA_3682, MYA_5464.
3) 3-Ketoglutaryl-[acp] methyl ester => 3-Hydroxyglutaryl-[acp] methyl ester. 3-Ketoglutaryl-[acp] methyl ester + NADPH + H+ <=> 3-Hydroxyglutaryl-[acp] methyl ester + NADP+ (R10116, EC 1.1.1.100). Catalysed by 3-oxoacyl-[acyl-carrier protein] reductase: MYA_1016, MYA_1253, MYA_2085, MYA_2192, MYA_2249, MYA_2517, MYA_5463, MYA_5711.
4) 3-Hydroxyglutaryl-[acp] methyl ester => Enoylglutaryl-[acp] methyl ester. 3-Hydroxyglutaryl-[acp] methyl ester <=> Enoylglutaryl-[acp] methyl ester + H2O (R10117, EC 4.2.1.59). Catalysed by 3-hydroxyacyl-[acyl-carrier-protein] dehydratase: MYA_1791.
5) Enoylglutaryl-[acp] methyl ester => Glutaryl-[acp] methyl ester. Reaction R10118. No gene is listed for this step.
6) Glutaryl-[acp] methyl ester => 3-Ketopimeloyl-[acp] methyl ester. Glutaryl-[acp] methyl ester + Malonyl-[acyl-carrier protein] <=> 3-Ketopimeloyl-[acp] methyl ester + CO2 + Acyl-carrier protein (R10119, EC 2.3.1.179, 2.3.1.41). Catalysed by 3-oxoacyl-[acyl-carrier-protein] synthase I: MYA_2526, MYA_5461, MYA_5465; 3-oxoacyl-[acyl-carrier-protein] synthase II: MYA_1018, MYA_3682, MYA_5464.
7) 3-Ketopimeloyl-[acp] methyl ester => 3-Hydroxypimeloyl-[acp] methyl ester. 3-Ketopimeloyl-[acp] methyl ester + NADPH + H+ <=> 3-Hydroxypimeloyl-[acp] methyl ester + NADP+ (R10120, EC 1.1.1.100). Catalysed by 3-oxoacyl-[acyl-carrier protein] reductase: MYA_1016, MYA_1253, MYA_2085, MYA_2192, MYA_2249, MYA_2517, MYA_5463, MYA_5711.
8) 3-Hydroxypimeloyl-[acp] methyl ester => Enoylpimeloyl-[acp] methyl ester. 3-Hydroxypimeloyl-[acp] methyl ester <=> Enoylpimeloyl-[acp] methyl ester + H2O (R10121, EC 4.2.1.59). Catalysed by 3-hydroxyacyl-[acyl-carrier-protein] dehydratase: MYA_1791.
9) Enoylpimeloyl-[acp] methyl ester => Pimeloyl-[acyl-carrier protein] methyl ester. Reaction R10122. No gene is listed for this step.
10) Pimeloyl-[acyl-carrier protein] methyl ester => Pimeloyl-[acyl-carrier protein]. Reaction R09725. No gene is listed for this step.

## NAD biosynthesis, tryptophan => quinolinate => NAD (module M00912, partly present)
1) L-Tryptophan => L-Formylkynurenine. L-Tryptophan + Oxygen <=> L-Formylkynurenine (R00678, EC 1.13.11.11). Catalysed by tryptophan 2,3-dioxygenase: MYA_2345.
2) L-Formylkynurenine => L-Kynurenine. L-Formylkynurenine + H2O <=> Formate + L-Kynurenine (R01959, EC 3.5.1.9). Catalysed by arylformamidase: MYA_2343.
3) L-Kynurenine => 3-Hydroxy-L-kynurenine. Reaction R01960. No gene is listed for this step.
4) 3-Hydroxy-L-kynurenine => 3-Hydroxyanthranilate. 3-Hydroxy-L-kynurenine + H2O <=> 3-Hydroxyanthranilate + L-Alanine (R02668, EC 3.7.1.3). Catalysed by kynureninase: MYA_2344.
5) 3-Hydroxyanthranilate => 2-Amino-3-carboxymuconate semialdehyde. Reaction R02665. No gene is listed for this step.
6) 2-Amino-3-carboxymuconate semialdehyde => Quinolinate. Quinolinate + H2O <=> 2-Amino-3-carboxymuconate semialdehyde (R04293). Non-enzymatic.
7) Quinolinate => Nicotinate D-ribonucleotide. Reaction R03348 (MYA_2270), as in step 3 of module M00115.
8) Nicotinate D-ribonucleotide => Deamino-NAD+. Reaction R03005 (MYA_2091), as in step 4 of module M00115.
9) Deamino-NAD+ => NAD+. Reaction R00189 (MYA_3156), as in step 5 of module M00115. Alternatively: Reaction R00257 (MYA_2185), as in step 5 of module M00115.

## De novo pyrimidine biosynthesis, glutamine (+ PRPP) => UMP (module M00051, partly present)
1) L-Glutamine => Carbamoyl phosphate. 2 ATP + L-Glutamine + HCO3- + H2O <=> 2 ADP + Orthophosphate + L-Glutamate + Carbamoyl phosphate (R00575, EC 6.3.5.5). Catalysed by carbamoyl-phosphate synthase large subunit: MYA_1170; carbamoyl-phosphate synthase small subunit: MYA_1168.
2) Carbamoyl phosphate => N-Carbamoyl-L-aspartate. Carbamoyl phosphate + L-Aspartate <=> Orthophosphate + N-Carbamoyl-L-aspartate (R01397, EC 2.1.3.2). Catalysed by aspartate carbamoyltransferase catalytic subunit: MYA_0758, MYA_4925.
3) N-Carbamoyl-L-aspartate => (S)-Dihydroorotate. (S)-Dihydroorotate + H2O <=> N-Carbamoyl-L-aspartate (R01993, EC 3.5.2.3). Catalysed by dihydroorotase: MYA_0584, MYA_0759.
4) (S)-Dihydroorotate => Orotate. (S)-Dihydroorotate + Quinone <=> Orotate + Hydroquinone (R01868, EC 1.3.5.2). Catalysed by dihydroorotate dehydrogenase: MYA_1394.
5) Orotate + 5-Phospho-alpha-D-ribose 1-diphosphate => Orotidine 5'-phosphate. Orotidine 5'-phosphate + Diphosphate <=> Orotate + 5-Phospho-alpha-D-ribose 1-diphosphate (R01870, EC 2.4.2.10). Catalysed by orotate phosphoribosyltransferase: MYA_0237.
6) Orotidine 5'-phosphate => UMP. Orotidine 5'-phosphate <=> UMP + CO2 (R00965, EC 4.1.1.23). Catalysed by orotidine-5'-phosphate decarboxylase: MYA_0541.

## Thiamine biosynthesis, prokaryotes, AIR (+ DXP/glycine) => TMP/TPP (module M00895, partly present)
1) Sulfur-carrier protein => Adenylyl-[sulfur-carrier protein]. Reaction R07459. No gene is listed for this step.
2) Adenylyl-[sulfur-carrier protein] => Thiocarboxy-[sulfur-carrier protein]. Reaction R07461. No gene is listed for this step.
3) New starting compound: Glycine => Iminoglycine. Glycine + Oxygen <=> Iminoglycine + Hydrogen peroxide (R07463, EC 1.4.3.19). Catalysed by glycine oxidase: MYA_0156, MYA_0329.
4) 1-Deoxy-D-xylulose 5-phosphate + Iminoglycine + Thiocarboxy-[sulfur-carrier protein] => 2-[(2R,5Z)-2-Carboxy-4-methylthiazol-5(2H)-ylidene]ethyl phosphate. 1-Deoxy-D-xylulose 5-phosphate + Iminoglycine + Thiocarboxy-[sulfur-carrier protein] <=> 2-[(2R,5Z)-2-Carboxy-4-methylthiazol-5(2H)-ylidene]ethyl phosphate + Sulfur-carrier protein + 2 H2O (R10247, EC 2.8.1.10). Catalysed by thiazole synthase: MYA_0331.
5) 2-[(2R,5Z)-2-Carboxy-4-methylthiazol-5(2H)-ylidene]ethyl phosphate => 2-(2-Carboxy-4-methylthiazol-5-yl)ethyl phosphate. Reaction R09977. No gene is listed for this step.
6) New starting compound: Aminoimidazole ribotide => 4-Amino-2-methyl-5-(phosphooxymethyl)pyrimidine. Aminoimidazole ribotide + S-Adenosyl-L-methionine <=> 4-Amino-2-methyl-5-(phosphooxymethyl)pyrimidine + 5'-Deoxyadenosine + L-Methionine + Formate + CO (R03472, EC 4.1.99.17). Catalysed by phosphomethylpyrimidine synthase: MYA_1109.
7) 4-Amino-2-methyl-5-(phosphooxymethyl)pyrimidine => 4-Amino-5-hydroxymethyl-2-methylpyrimidine diphosphate. ATP + 4-Amino-2-methyl-5-(phosphooxymethyl)pyrimidine <=> ADP + 4-Amino-5-hydroxymethyl-2-methylpyrimidine diphosphate (R04509, EC 2.7.4.7). Catalysed by hydroxymethylpyrimidine/phosphomethylpyrimidine kinase: MYA_0752, MYA_1826.
8) 4-Amino-5-hydroxymethyl-2-methylpyrimidine diphosphate + 2-(2-Carboxy-4-methylthiazol-5-yl)ethyl phosphate => Thiamin monophosphate. 4-Amino-5-hydroxymethyl-2-methylpyrimidine diphosphate + 2-(2-Carboxy-4-methylthiazol-5-yl)ethyl phosphate <=> Thiamin monophosphate + Diphosphate + CO2 (R10712, EC 2.5.1.3). Catalysed by thiamine-phosphate pyrophosphorylase: MYA_3932.
9) Thiamin monophosphate => Thiamin diphosphate. ATP + Thiamin monophosphate <=> ADP + Thiamin diphosphate (R00617, EC 2.7.4.16). Catalysed by thiamine-monophosphate kinase: MYA_0545.

## Pyridoxal phosphate biosynthesis, erythrose-4P => pyridoxal-P (module M00124, partly present)
1) D-Erythrose 4-phosphate <=> 4-Phospho-D-erythronate. Reaction R01825. No gene is listed for this step.
2) 4-Phospho-D-erythronate <=> 2-Oxo-3-hydroxy-4-phosphobutanoate. Reaction R04210. No gene is listed for this step.
3) 2-Oxo-3-hydroxy-4-phosphobutanoate <=> O-Phospho-4-hydroxy-L-threonine. O-Phospho-4-hydroxy-L-threonine + 2-Oxoglutarate <=> 2-Oxo-3-hydroxy-4-phosphobutanoate + L-Glutamate (R05085, EC 2.6.1.52). Catalysed by phosphoserine aminotransferase: MYA_0934.
4) O-Phospho-4-hydroxy-L-threonine => 2-Amino-3-oxo-4-phosphonooxybutyrate. O-Phospho-4-hydroxy-L-threonine + NAD+ <=> 2-Amino-3-oxo-4-phosphonooxybutyrate + NADH + H+ (R05681, EC 1.1.1.262). Catalysed by 4-hydroxythreonine-4-phosphate dehydrogenase: MYA_2461.
5) 2-Amino-3-oxo-4-phosphonooxybutyrate => 3-Amino-2-oxopropyl phosphate. 2-Amino-3-oxo-4-phosphonooxybutyrate <=> 3-Amino-2-oxopropyl phosphate + CO2 (R07406, EC 1.1.1.262). Catalysed by 4-hydroxythreonine-4-phosphate dehydrogenase: MYA_2461.
6) 3-Amino-2-oxopropyl phosphate => Pyridoxine phosphate. 3-Amino-2-oxopropyl phosphate + 1-Deoxy-D-xylulose 5-phosphate <=> Pyridoxine phosphate + Orthophosphate + 2 H2O (R05838, EC 2.6.99.2). Catalysed by pyridoxine 5-phosphate synthase: MYA_1031.
7) Pyridoxine phosphate => Pyridoxal phosphate. Pyridoxine phosphate + Oxygen <=> Hydrogen peroxide + Pyridoxal phosphate (R00278, EC 1.4.3.5). Catalysed by pyridoxamine 5'-phosphate oxidase: MYA_2334, MYA_3702.

## Pantothenate biosynthesis, valine/L-aspartate => pantothenate (module M00119, partly present)
1) L-Valine <=> 3-Methyl-2-oxobutanoic acid. L-Valine + 2-Oxoglutarate <=> 3-Methyl-2-oxobutanoic acid + L-Glutamate (R01214, EC 2.6.1.42). Catalysed by branched-chain amino acid aminotransferase: MYA_2396.
2) 3-Methyl-2-oxobutanoic acid => 2-Dehydropantoate. 5,10-Methylenetetrahydrofolate + 3-Methyl-2-oxobutanoic acid + H2O <=> Tetrahydrofolate + 2-Dehydropantoate (R01226, EC 2.1.2.11). Catalysed by 3-methyl-2-oxobutanoate hydroxymethyltransferase: MYA_0665.
3) 2-Dehydropantoate => (R)-Pantoate. (R)-Pantoate + NADP+ <=> 2-Dehydropantoate + NADPH + H+ (R02472, EC 1.1.1.169). Catalysed by 2-dehydropantoate 2-reductase: MYA_1728, MYA_4467, MYA_4928, MYA_5407.
4) New starting compound: L-Aspartate => beta-Alanine. L-Aspartate <=> beta-Alanine + CO2 (R00489, EC 4.1.1.11). Catalysed by aspartate 1-decarboxylase: MYA_2214.
5) (R)-Pantoate + beta-Alanine => Pantothenate. Reaction R02473. No gene is listed for this step.

## C1-unit interconversion, prokaryotes (module M00140, partly present)
1) Tetrahydrofolate => 5,10-Methylenetetrahydrofolate. 5,10-Methylenetetrahydrofolate + Glycine + H2O <=> Tetrahydrofolate + L-Serine (R00945, EC 2.1.2.1). Catalysed by glycine hydroxymethyltransferase: MYA_0690, MYA_3046, MYA_3617.
2) 5,10-Methylenetetrahydrofolate <=> 5,10-Methenyltetrahydrofolate. 5,10-Methylenetetrahydrofolate + NADP+ <=> 5,10-Methenyltetrahydrofolate + NADPH (R01220, EC 1.5.1.5). Catalysed by methylenetetrahydrofolate dehydrogenase (NADP+) / methenyltetrahydrofolate cyclohydrolase: MYA_1925.
3) 5,10-Methenyltetrahydrofolate <=> 10-Formyltetrahydrofolate. 5,10-Methenyltetrahydrofolate + H2O <=> 10-Formyltetrahydrofolate + H+ (R01655, EC 3.5.4.9). Catalysed by methylenetetrahydrofolate dehydrogenase (NADP+) / methenyltetrahydrofolate cyclohydrolase: MYA_1925.
4) 10-Formyltetrahydrofolate => Tetrahydrofolate. Reaction R00943. No gene is listed for this step.

## Further reactions
* Demethylmenaquinol => Menaquinol. Demethylmenaquinol + S-Adenosyl-L-methionine <=> Menaquinol + S-Adenosyl-L-homocysteine (R09736, EC 2.1.1.163). Catalysed by demethylmenaquinone methyltransferase / 2-methoxy-6-polyprenyl-1,4-benzoquinol methylase: MYA_2489.
* Coproporphyrin III => Fe-coproporphyrin III. Fe-coproporphyrin III + 2 H+ <=> Coproporphyrin III + Fe2+ (R11329, EC 4.99.1.9). Catalysed by protoporphyrin/coproporphyrin ferrochelatase: MYA_0657.
* D-Glucose 1-phosphate => UDP-glucose. UTP + D-Glucose 1-phosphate <=> Diphosphate + UDP-glucose (R00289, EC 2.7.7.9). Catalysed by UTP--glucose-1-phosphate uridylyltransferase: MYA_1272, MYA_4680, MYA_5912.
* UDP-glucose => UDP-glucuronate. UDP-glucose + H2O + 2 NAD+ <=> UDP-glucuronate + 2 NADH + 2 H+ (R00286, EC 1.1.1.22). Catalysed by UDPglucose 6-dehydrogenase: MYA_0943, MYA_3905, MYA_5915.
* 3-Aminopropanal => beta-Alanine. 3-Aminopropanal + NAD+ + H2O <=> beta-Alanine + NADH + H+ (R00904, EC 1.2.1.3). Catalysed by aldehyde dehydrogenase (NAD+): MYA_1560, MYA_2191, MYA_5807, MYA_5986.
* 8-Amino-7-(carboxyamino)nonanoate => Dethiobiotin. 8-Amino-7-(carboxyamino)nonanoate + ATP <=> Dethiobiotin + ADP + Orthophosphate (R12934, EC 6.3.3.3). Catalysed by dethiobiotin synthetase: MYA_2694.
* Chorismate => 4-Amino-4-deoxychorismate. Chorismate + L-Glutamine <=> 4-Amino-4-deoxychorismate + L-Glutamate (R01716, EC 2.6.1.85). Catalysed by para-aminobenzoate synthetase / 4-amino-4-deoxychorismate lyase: MYA_0664.
* 4-Amino-4-deoxychorismate => 4-Aminobenzoate. 4-Amino-4-deoxychorismate <=> 4-Aminobenzoate + Pyruvate (R05553, EC 4.1.3.38). Catalysed by para-aminobenzoate synthetase / 4-amino-4-deoxychorismate lyase: MYA_0664.
* Phylloquinone => Phylloquinol. Phylloquinone + NADH + H+ <=> Phylloquinol + NAD+ (R03816, EC 1.6.5.2). Catalysed by NAD(P)H dehydrogenase (quinone): MYA_3857; NAD(P)H dehydrogenase (quinone): MYA_0235, MYA_1288, MYA_5891, MYA_5998; NAD(P)H dehydrogenase (quinone): MYA_3561.
* Heme => Heme O. Heme + H2O + trans,trans-Farnesyl diphosphate <=> Heme O + Diphosphate (R07411, EC 2.5.1.141). Catalysed by heme o synthase: MYA_2596.
* Heme O => Heme A. Heme O + H2O + 2 Acceptor <=> Heme A + 2 Reduced acceptor (R07412, EC 1.17.99.9). Catalysed by heme a synthase: MYA_2597.
* GTP => 7,8-Dihydroneopterin 3'-triphosphate. GTP + H2O <=> 7,8-Dihydroneopterin 3'-triphosphate + Formate (R00424, EC 3.5.4.16). Catalysed by GTP cyclohydrolase IA: MYA_3404, MYA_5386; GTP cyclohydrolase IB: MYA_4008.
* 7,8-Dihydroneopterin 3'-triphosphate => 6-Pyruvoyltetrahydropterin. 7,8-Dihydroneopterin 3'-triphosphate <=> 6-Pyruvoyltetrahydropterin + Triphosphate (R04286, EC 4.2.3.12). Catalysed by 6-pyruvoyltetrahydropterin/6-carboxytetrahydropterin synthase: MYA_2879.
* 4-Methyl-5-(2-phosphooxyethyl)thiazole + 4-Amino-5-hydroxymethyl-2-methylpyrimidine diphosphate => Thiamin monophosphate. 4-Amino-5-hydroxymethyl-2-methylpyrimidine diphosphate + 4-Methyl-5-(2-phosphooxyethyl)thiazole <=> Diphosphate + Thiamin monophosphate (R03223, EC 2.5.1.3). Catalysed by thiamine-phosphate pyrophosphorylase: MYA_3932.
* Menaquinone => Menaquinol. Menaquinone + H+ + NADH <=> Menaquinol + NAD+ (R02964, EC 1.6.5.2). Catalysed by NAD(P)H dehydrogenase (quinone): MYA_3857; NAD(P)H dehydrogenase (quinone): MYA_0235, MYA_1288, MYA_5891, MYA_5998; NAD(P)H dehydrogenase (quinone): MYA_3561.
* NAD+ => NADP+. ATP + NAD+ <=> ADP + NADP+ (R00104, EC 2.7.1.23). Catalysed by NAD+ kinase: MYA_0655.
* Dihydrofolate <=> Folate. Dihydrofolate + NAD+ <=> Folate + NADH + H+ (R02235, EC 1.5.1.3). Catalysed by dihydrofolate reductase: MYA_0974.
* Folate => Tetrahydrofolate. Tetrahydrofolate + 2 NAD+ <=> Folate + 2 NADH + 2 H+ (R00937, EC 1.5.1.3). Catalysed by dihydrofolate reductase: MYA_0974.
* Tetrahydrofolate <=> THF-L-glutamate. ATP + Tetrahydrofolate + L-Glutamate <=> ADP + Orthophosphate + THF-L-glutamate (R00942, EC 6.3.2.17). Catalysed by dihydrofolate synthase / folylpolyglutamate synthase: MYA_4693.
* Folate => Tetrahydrofolate. Tetrahydrofolate + 2 NADP+ <=> Folate + 2 NADPH + 2 H+ (R00940, EC 1.5.1.3). Catalysed by dihydrofolate reductase: MYA_0974.
* Dihydrofolate <=> Folate. Dihydrofolate + NADP+ <=> Folate + NADPH + H+ (R02236, EC 1.5.1.3). Catalysed by dihydrofolate reductase: MYA_0974.
* 4-Amino-5-hydroxymethyl-2-methylpyrimidine => 4-Amino-2-methyl-5-(phosphooxymethyl)pyrimidine. ATP + 4-Amino-5-hydroxymethyl-2-methylpyrimidine <=> ADP + 4-Amino-2-methyl-5-(phosphooxymethyl)pyrimidine (R03471, EC 2.7.1.49). Catalysed by hydroxymethylpyrimidine/phosphomethylpyrimidine kinase: MYA_0752, MYA_1826.
* Enzyme N6-(dihydrolipoyl)lysine <=> Enzyme N6-(lipoyl)lysine. Enzyme N6-(dihydrolipoyl)lysine + NAD+ <=> Enzyme N6-(lipoyl)lysine + NADH + H+ (R07618, EC 1.8.1.4). Catalysed by dihydrolipoyl dehydrogenase: MYA_1348, MYA_1919, MYA_5036.
* Pyridoxal <=> Pyridoxal phosphate. ATP + Pyridoxal <=> ADP + Pyridoxal phosphate (R00174, EC 2.7.1.35). Catalysed by pyridoxine kinase: MYA_1065.
* L-Methionine => S-Adenosyl-L-methionine. Orthophosphate + Diphosphate + S-Adenosyl-L-methionine <=> ATP + L-Methionine + H2O (R00177, EC 2.5.1.6). Catalysed by S-adenosylmethionine synthetase: MYA_2842.
* Nicotinate => Nicotinate D-ribonucleotide. Nicotinate D-ribonucleotide + Diphosphate + ADP + Orthophosphate <=> Nicotinate + 5-Phospho-alpha-D-ribose 1-diphosphate + ATP + H2O + H+ (R01724, EC 6.3.4.21). Catalysed by nicotinate phosphoribosyltransferase: MYA_0993.
* Cob(I)alamin => Cobamide coenzyme. ATP + Cob(I)alamin <=> Triphosphate + Cobamide coenzyme (R01492, EC 2.5.1.17). Catalysed by cob(I)alamin adenosyltransferase: MYA_0644; cob(I)alamin adenosyltransferase: MYA_1476.
* Pyridoxine <=> Pyridoxine phosphate. ATP + Pyridoxine <=> ADP + Pyridoxine phosphate (R01909, EC 2.7.1.35). Catalysed by pyridoxine kinase: MYA_1065.
* 3-(4-Hydroxyphenyl)pyruvate => Homogentisate. 3-(4-Hydroxyphenyl)pyruvate + Oxygen <=> Homogentisate + CO2 (R02521, EC 1.13.11.27). Catalysed by 4-hydroxyphenylpyruvate dioxygenase: MYA_0241, MYA_4294.
* L-Cysteine => [Enzyme]-S-sulfanylcysteine. [Enzyme]-cysteine + L-Cysteine <=> [Enzyme]-S-sulfanylcysteine + L-Alanine (R07460, EC 2.8.1.7). Catalysed by cysteine desulfurase: MYA_1909, MYA_3618, MYA_5497.
* Reduced FMN => Dimethylbenzimidazole. Reduced FMN + Oxygen <=> Dimethylbenzimidazole + D-Erythrose 4-phosphate + H2O (R09083, EC 1.13.11.79). Catalysed by 5,6-dimethylbenzimidazole synthase: MYA_0715.
* 7,8-Dihydrobiopterin => Tetrahydrobiopterin. Tetrahydrobiopterin + NADP+ <=> 7,8-Dihydrobiopterin + NADPH + H+ (R11765, EC 1.5.1.3). Catalysed by dihydrofolate reductase: MYA_0974.
* THF-polyglutamate <=> THF-polyglutamate. ATP + THF-polyglutamate(n) + L-Glutamate <=> ADP + Orthophosphate + THF-polyglutamate(n+1) (R04241, EC 6.3.2.17). Catalysed by dihydrofolate synthase / folylpolyglutamate synthase: MYA_4693.

## Modules complete in this genome
* Tetrahydrofolate biosynthesis, GTP => THF (M00126)
* Adenine ribonucleotide biosynthesis, IMP => ADP,ATP (M00049)
* Pyrimidine ribonucleotide biosynthesis, UMP => UDP/UTP,CDP/CTP (M00052)
* NAD biosynthesis, aspartate => quinolinate => NAD (M00115)
* Ubiquinone biosynthesis, prokaryotes, chorismate (+ polyprenyl-PP) => ubiquinol (M00117)
* Glutathione biosynthesis, glutamate => glutathione (M00118)
* Coenzyme A biosynthesis, pantothenate => CoA (M00120)
* Heme biosynthesis, plants and bacteria, glutamate => heme (M00121)
* Biotin biosynthesis, pimeloyl-ACP/CoA => biotin (M00123)
* Lipoic acid biosynthesis, plants and bacteria, octanoyl-ACP => dihydrolipoyl-E2/H (M00881)
* Molybdenum cofactor biosynthesis, GTP => molybdenum cofactor (M00880)
